Generated by homology with MetaCyc database (JunGeng/Microbiota-D3): tRNA charging
Organism: Thomasclavelia ramosa DSM 1402
17 reactions and 18 genes.

1. lysinemdashtRNA ligase, EC 6.1.1.6
   ATP + L-lysine + LYS-tRNAs -> AMP + Charged-LYS-tRNAs + diphosphate  (system)
   Genes: lysS [WP_003539309.1]

2. valinemdashtRNA ligase, EC 6.1.1.9
   ATP + L-valine + VAL-tRNAs -> AMP + Charged-VAL-tRNAs + diphosphate  (system)
   Genes: WP_003536691.1

3. histidinemdashtRNA ligase, EC 6.1.1.21
   ATP + L-histidine + HIS-tRNAs -> AMP + Charged-HIS-tRNAs + diphosphate  (system)
   Genes: WP_003538182.1

4. threoninemdashtRNA ligase, EC 6.1.1.3
   ATP + L-threonine + THR-tRNAs -> AMP + Charged-THR-tRNAs + diphosphate  (system)
   Genes: thrS [WP_003537936.1]

5. glutamatemdashtRNA ligase;glutamyl-tRNAGlu synthetase, EC 6.1.1.17
   ATP + L-glutamate + GLT-tRNAs -> AMP + Charged-GLT-tRNAs + diphosphate  (system)
   Genes: WP_003537031.1 or gltX [WP_008791524.1]

6. asparaginemdashtRNA ligase;asparaginyl-tRNA synthetase, EC 6.1.1.22
   L-asparagine + ASN-tRNAs + ATP -> AMP + Charged-ASN-tRNAs + diphosphate  (system)
   Genes: asnS [WP_008792993.1]

7. methioninemdashtRNA ligase, EC 6.1.1.10
   ATP + ALA-tRNAs + L-methionine -> AMP + Charged-MET-tRNAs + diphosphate  (system)
   Genes: WP_003535449.1

8. isoleucinemdashtRNA ligase, EC 6.1.1.5
   ATP + L-isoleucine + ILE-tRNAs -> AMP + Charged-ILE-tRNAs + diphosphate  (system)
   Genes: ileS [WP_022007778.1]

9. tryptophanmdashtRNA ligase, EC 6.1.1.2
   ATP + L-tryptophan + TRP-tRNAs -> AMP + Charged-TRP-tRNAs + diphosphate  (system)
   Genes: trpS [WP_003538662.1]

10. aspartyl-tRNAAsp synthetase;aspartatemdashtRNA ligase;aspartyl-tRNA synthetase, EC 6.1.1.12
   ASP-tRNAs + ATP + L-aspartate -> AMP + Charged-ASP-tRNAs + diphosphate  (system)
   Genes: aspS [WP_003538183.1]

11. methioninemdashtRNA ligase, EC 6.1.1.10
   ATP + ALA-tRNAs + L-methionine -> AMP + L-methionyl-tRNA(fMet) + diphosphate  (system)
   Genes: WP_003535449.1

12. alaninemdashtRNA ligase, EC 6.1.1.7
   ALA-tRNAs + ATP + L-alanine -> AMP + Charged-ALA-tRNAs + diphosphate  (system)
   Genes: alaS [WP_003538103.1]

13. phenylalaninemdashtRNA ligase, EC 6.1.1.20
   ATP + L-phenylalanine + PHE-tRNAs -> AMP + Charged-PHE-tRNAs + diphosphate  (system)
   Genes: pheT [WP_003534490.1] or pheS [WP_003534492.1]

14. leucinemdashtRNA ligase, EC 6.1.1.4
   ATP + L-leucine + LEU-tRNAs -> AMP + Charged-LEU-tRNAs + diphosphate  (system)
   Genes: WP_003538065.1

15. tyrosinemdashtRNA ligase, EC 6.1.1.1
   ATP + L-tyrosine + TYR-tRNAs -> AMP + Charged-TYR-tRNAs + diphosphate  (system)
   Genes: WP_003538192.1

16. L-serine:tRNASer ligase (AMP-forming);seryl-tRNAser synthetase, EC 6.1.1.11
   ATP + L-serine + SER-tRNAs -> AMP + Charged-SER-tRNAs + diphosphate  (system)
   Genes: serS [WP_003535496.1]

17. cysteinemdashtRNA ligase, EC 6.1.1.16
   ATP + L-cysteine + CYS-tRNAs -> AMP + Charged-CYS-tRNAs + diphosphate  (system)
   Genes: cysS [WP_008793072.1]

Genes: lysS, WP_003536691.1, WP_003538182.1, thrS, WP_003537031.1, gltX, asnS, WP_003535449.1, ileS, trpS, aspS, alaS, pheT, pheS, WP_003538065.1, WP_003538192.1, serS, cysS